1244529.3 (emmamglass/PATHGENN): Glutathione metabolism
Organism: Campylobacter fetus subsp. testudinum Sp3
7 reactions and 6 genes.
The model file names no subsystems; reactions are grouped by the subsystem or pathway that their identifiers have in BiGG, VMH, KEGG or MetaCyc, so a group may be only a fragment of its pathway.
The model names genes by KEGG entries, such as pls:VT03_29825. These are probably homologs, not this organism's own genes.

1. 5-OXOPROLINASE-(ATP-HYDROLYSING)-RXN (rxn30590_c), EC 3.5.2.9
   5-Oxoproline + 2 H2O + ATP ⇌ ADP + Phosphate + L-Glutamate + H+  (cytosol)
   Genes: pls:VT03_29825

2. Cytosol Aminopeptidase (rxn31689_c), EC 3.4.11.1, 3.4.11.2, 3.4.11.23
   R-S-Cysteinylglycine + H2O ⇌ R-S-Alanine + Glycine  (cytosol)
   Genes: camp:CFT03427_1145 or camp:CFT03427_1053

3. L-cysteinylglycine dipeptidase (rxn32991_c), EC 3.4.11.1, 3.4.11.2, 3.4.11.23
   Cys-Gly + H2O ⇌ Glycine + L-Cysteine  (cytosol)
   Genes: camp:CFT03427_1145 or camp:CFT03427_1053

4. Isocitrate Dehydrogenase (Nadp+) (rxn33806_c), EC 1.1.1.42
   NADP + Isocitrate → NADPH + CO2 + 2-Oxoglutarate  (cytosol)
   Genes: camp:CFT03427_0906

5. Glutathione Reductase (Nadph) (rxn32133_c), EC 1.6.4.2, 1.8.1.7
   Oxidized glutathione + NADPH + H+ ⇌ NADP + 2 GSH  (cytosol)
   Genes: llm:llmg_2331

6. gamma-L-Glutamyl-L-cysteinyl-glycine:spermidine ligase (ADP-forming) (rxn01403_c), EC 6.3.1.8, 6.3.1.9
   ATP + GSH + Spermidine → Glutathionylspermidine + ADP + Phosphate + H+  (cytosol)
   Genes: kak:Kalk_19435

7. gamma-L-Glutamyl-L-cysteinyl-glycine:spermidine amidase (rxn01404_c), EC 3.5.1.-, 3.5.1.78
   H2O + Glutathionylspermidine ⇌ GSH + Spermidine  (cytosol)
   Genes: kak:Kalk_19435

Genes: pls:VT03_29825, kak:Kalk_19435, camp:CFT03427_1145, camp:CFT03427_1053, camp:CFT03427_0906, llm:llmg_2331